One subsystem of ecModel_batch (SysBioChalmers/EnzymeConstrained_humanModels), a genome-scale metabolic model of Homo sapiens: 3258 reactions and 332 genes (part 3 of 14).

467. HMR_5581
   citrulline [cytosol] + lysine [extracellular] => citrulline [extracellular] + lysine [cytosol]
   Genes: SLC7A6 or SLC7A5

468. (reversible)
   citrulline [extracellular] + histidine [cytosol] => citrulline [cytosol] + histidine [extracellular]
   Genes: SLC7A6 or SLC7A5

469. HMR_5586
   citrulline [cytosol] + histidine [extracellular] => citrulline [extracellular] + histidine [cytosol]
   Genes: SLC7A6 or SLC7A5

470. HMR_5070
   histidine [cytosol] => histidine [extracellular]
   Genes: SLC7A2 or SLC7A5 or SLC36A1 or SLC7A1 or SLC43A1 or SLC43A2

471. HMR_5333
   histidine [extracellular] + Na+ [extracellular] => histidine [cytosol] + Na+ [cytosol]
   Genes: SLC38A2 or SLC6A14

472. HMR_5580
   histidine [cytosol] + lysine [extracellular] => histidine [extracellular] + lysine [cytosol]
   Genes: SLC7A6 or SLC7A5

473. HMR_6384
   H+ [cytosol] + histidine [extracellular] + Na+ [extracellular] => H+ [extracellular] + histidine [cytosol] + Na+ [cytosol]
   Genes: SLC38A2 or SLC6A14

474. HMR_5585
   histidine [cytosol] + ornithine [extracellular] => histidine [extracellular] + ornithine [cytosol]
   Genes: SLC7A6 or SLC7A5

475. HMR 9593
   chloride [extracellular] + histidine [extracellular] + 2 Na+ [extracellular] => chloride [cytosol] + histidine [cytosol] + 2 Na+ [cytosol]
   Genes: SLC6A9 or SLC6A14

476. HMR_5830
   glycine [extracellular] + histidine [cytosol] + Na+ [extracellular] => glycine [cytosol] + histidine [extracellular] + Na+ [cytosol]
   Genes: SLC7A6

477. HMR_5463
   glycine [cytosol] + phenylalanine [extracellular] => glycine [extracellular] + phenylalanine [cytosol]
   Genes: SLC7A5

478. HMR_5589
   glycine [extracellular] + Na+ [extracellular] + serine [cytosol] => glycine [cytosol] + Na+ [cytosol] + serine [extracellular]
   Genes: SLC7A6 or SLC7A5

479. HMR_5466
   glycine [cytosol] + leucine [extracellular] => glycine [extracellular] + leucine [cytosol]
   Genes: SLC7A5

480. HMR_5590
   glycine [extracellular] + methionine [cytosol] + Na+ [extracellular] => glycine [cytosol] + methionine [extracellular] + Na+ [cytosol]
   Genes: SLC7A6 or SLC7A5

481. HMR_5467
   glycine [cytosol] + proline [extracellular] => glycine [extracellular] + proline [cytosol]
   Genes: SLC7A5

482. HMR_5591
   glycine [extracellular] + Na+ [extracellular] + tryptophan [cytosol] => glycine [cytosol] + Na+ [cytosol] + tryptophan [extracellular]
   Genes: SLC7A6 or SLC7A5

483. HMR_5469
   glycine [cytosol] + valine [extracellular] => glycine [extracellular] + valine [cytosol]
   Genes: SLC7A5

484. HMR_5592
   glycine [extracellular] + Na+ [extracellular] + phenylalanine [cytosol] => glycine [cytosol] + Na+ [cytosol] + phenylalanine [extracellular]
   Genes: SLC7A6 or SLC7A5

485. HMR_5470
   glycine [cytosol] + threonine [extracellular] => glycine [extracellular] + threonine [cytosol]
   Genes: SLC7A5 or SLC3A2

486. HMR_5593
   glycine [extracellular] + Na+ [extracellular] + tyrosine [cytosol] => glycine [cytosol] + Na+ [cytosol] + tyrosine [extracellular]
   Genes: SLC7A6 or SLC7A5

487. HMR_5471
   glycine [cytosol] + homoserine [extracellular] => glycine [extracellular] + homoserine [cytosol]
   Genes: SLC7A5

488. HMR_5594
   cysteine [cytosol] + glycine [extracellular] + Na+ [extracellular] => cysteine [extracellular] + glycine [cytosol] + Na+ [cytosol]
   Genes: SLC7A6 or SLC7A5

489. HMR_5718
   cysteine [extracellular] + Na+ [extracellular] + valine [cytosol] => cysteine [cytosol] + Na+ [cytosol] + valine [extracellular]
   Genes: SLC7A6

490. HMR_5556
   cysteine [cytosol] + isoleucine [extracellular] => cysteine [extracellular] + isoleucine [cytosol]
   Genes: SLC7A5

491. HMR_5719
   cysteine [extracellular] + Na+ [extracellular] + threonine [cytosol] => cysteine [cytosol] + Na+ [cytosol] + threonine [extracellular]
   Genes: SLC7A6 or SLC1A5 or SLC1A4 or SLC7A11

492. HMR_5639
   cysteine [cytosol] + Na+ [extracellular] + serine [extracellular] => cysteine [extracellular] + Na+ [cytosol] + serine [cytosol]
   Genes: SLC7A6 or SLC1A5 or SLC1A4

493. HMR_5720
   cysteine [extracellular] + homoserine [cytosol] + Na+ [extracellular] => cysteine [cytosol] + homoserine [extracellular] + Na+ [cytosol]
   Genes: SLC7A6

494. HMR_5654
   cysteine [cytosol] + methionine [extracellular] + Na+ [extracellular] => cysteine [extracellular] + methionine [cytosol] + Na+ [cytosol]
   Genes: SLC7A6 or SLC7A5

495. HMR_5721
   cysteine [extracellular] + isoleucine [cytosol] + Na+ [extracellular] => cysteine [cytosol] + isoleucine [extracellular] + Na+ [cytosol]
   Genes: SLC7A6

496. HMR_5669
   cysteine [cytosol] + Na+ [extracellular] + tryptophan [extracellular] => cysteine [extracellular] + Na+ [cytosol] + tryptophan [cytosol]
   Genes: SLC7A6 or SLC7A5

497. HMR_5867
   cysteine [extracellular] + lysine [cytosol] + Na+ [extracellular] => cysteine [cytosol] + lysine [extracellular] + Na+ [cytosol]
   Genes: SLC7A6

498. HMR_5684
   cysteine [cytosol] + Na+ [extracellular] + phenylalanine [extracellular] => cysteine [extracellular] + Na+ [cytosol] + phenylalanine [cytosol]
   Genes: SLC7A6

499. HMR_5868
   arginine [cytosol] + cysteine [extracellular] + Na+ [extracellular] => arginine [extracellular] + cysteine [cytosol] + Na+ [cytosol]
   Genes: SLC7A6

500. HMR_5699
   cysteine [cytosol] + Na+ [extracellular] + tyrosine [extracellular] => cysteine [extracellular] + Na+ [cytosol] + tyrosine [cytosol]
   Genes: SLC7A6

501. HMR_5869
   cysteine [extracellular] + Na+ [extracellular] + ornithine [cytosol] => cysteine [cytosol] + Na+ [cytosol] + ornithine [extracellular]
   Genes: SLC7A6

502. HMR_5730
   cysteine [cytosol] + leucine [extracellular] + Na+ [extracellular] => cysteine [extracellular] + leucine [cytosol] + Na+ [cytosol]
   Genes: SLC7A6

503. HMR_5870
   cysteine [extracellular] + histidine [cytosol] + Na+ [extracellular] => cysteine [cytosol] + histidine [extracellular] + Na+ [cytosol]
   Genes: SLC7A6

504. HMR_5745
   cysteine [cytosol] + Na+ [extracellular] + proline [extracellular] => cysteine [extracellular] + Na+ [cytosol] + proline [cytosol]
   Genes: SLC7A6

505. HMR_5871
   citrulline [cytosol] + cysteine [extracellular] + Na+ [extracellular] => citrulline [extracellular] + cysteine [cytosol] + Na+ [cytosol]
   Genes: SLC7A6

506. HMR_5775
   cysteine [cytosol] + Na+ [extracellular] + valine [extracellular] => cysteine [extracellular] + Na+ [cytosol] + valine [cytosol]
   Genes: SLC7A6

507. HMR_6377
   cysteine [extracellular] + Na+ [extracellular] => cysteine [cytosol] + Na+ [cytosol]
   Genes: SLC1A5 or SLC1A4 or SLC6A14

508. HMR_5790
   cysteine [cytosol] + Na+ [extracellular] + threonine [extracellular] => cysteine [extracellular] + Na+ [cytosol] + threonine [cytosol]
   Genes: SLC7A6 or SLC1A5 or SLC1A4

509. HMR_9599
   chloride [extracellular] + cysteine [extracellular] + 2 Na+ [extracellular] => chloride [cytosol] + cysteine [cytosol] + 2 Na+ [cytosol]
   Genes: SLC6A9 or SLC6A14

510. HMR_5805
   cysteine [cytosol] + homoserine [extracellular] + Na+ [extracellular] => cysteine [extracellular] + homoserine [cytosol] + Na+ [cytosol]
   Genes: SLC7A6

511. (reversible)
   cysteine [extracellular] + glycine [cytosol] => cysteine [cytosol] + glycine [extracellular]
   Genes: SLC7A5

512. HMR_5820
   cysteine [cytosol] + isoleucine [extracellular] + Na+ [extracellular] => cysteine [extracellular] + isoleucine [cytosol] + Na+ [cytosol]
   Genes: SLC7A6

513. (reversible)
   cysteine [extracellular] + glutamine [cytosol] => cysteine [cytosol] + glutamine [extracellular]
   Genes: SLC7A5 and SLC3A2

514. (reversible)
   alanine [extracellular] + cysteine [cytosol] => alanine [cytosol] + cysteine [extracellular]
   Genes: SLC7A5

515. (reversible)
   cysteine [extracellular] + serine [cytosol] => cysteine [cytosol] + serine [extracellular]
   Genes: SLC7A5

516. (reversible)
   asparagine [extracellular] + cysteine [cytosol] => asparagine [cytosol] + cysteine [extracellular]
   Genes: SLC7A5

517. (reversible)
   cysteine [extracellular] + methionine [cytosol] => cysteine [cytosol] + methionine [extracellular]
   Genes: SLC7A5

518. HMR_5516
   leucine [cytosol] + methionine [extracellular] => leucine [extracellular] + methionine [cytosol]
   Genes: SLC7A5 and SLC3A2

519. HMR_5315
   leucine [extracellular] + Na+ [extracellular] => leucine [cytosol] + Na+ [cytosol]
   Genes: SLC7A2 or SLC38A1 or SLC38A2 or SLC7A1 or SLC3A2 or SLC6A14

520. HMR_5085
   leucine [cytosol] => leucine [extracellular]
   Genes: SLC7A2 or SLC7A5 or SLC36A1 or SLC7A1 or SLC43A1 or SLC43A2

521. HMR_5561
   homoserine [cytosol] + leucine [extracellular] => homoserine [extracellular] + leucine [cytosol]
   Genes: SLC7A5

522. HMR_5797
   glycine [cytosol] + homoserine [extracellular] + Na+ [extracellular] => glycine [extracellular] + homoserine [cytosol] + Na+ [cytosol]
   Genes: SLC7A6

523. HMR_5595
   glycine [extracellular] + leucine [cytosol] + Na+ [extracellular] => glycine [cytosol] + leucine [extracellular] + Na+ [cytosol]
   Genes: SLC7A6 or SLC7A5

524. HMR_5472
   glycine [cytosol] + isoleucine [extracellular] => glycine [extracellular] + isoleucine [cytosol]
   Genes: SLC7A5

525. HMR_5596
   glycine [extracellular] + Na+ [extracellular] + proline [cytosol] => glycine [cytosol] + Na+ [cytosol] + proline [extracellular]
   Genes: SLC7A6 or SLC7A5

526. HMR_5632
   glycine [cytosol] + Na+ [extracellular] + serine [extracellular] => glycine [extracellular] + Na+ [cytosol] + serine [cytosol]
   Genes: SLC7A6 or SLC7A5

527. HMR_5598
   glycine [extracellular] + Na+ [extracellular] + valine [cytosol] => glycine [cytosol] + Na+ [cytosol] + valine [extracellular]
   Genes: SLC7A6 or SLC7A5

528. HMR_5647
   glycine [cytosol] + methionine [extracellular] + Na+ [extracellular] => glycine [extracellular] + methionine [cytosol] + Na+ [cytosol]
   Genes: SLC7A6 or SLC7A5

529. HMR_5599
   glycine [extracellular] + Na+ [extracellular] + threonine [cytosol] => glycine [cytosol] + Na+ [cytosol] + threonine [extracellular]
   Genes: SLC7A6 or SLC7A5

530. HMR_5662
   glycine [cytosol] + Na+ [extracellular] + tryptophan [extracellular] => glycine [extracellular] + Na+ [cytosol] + tryptophan [cytosol]
   Genes: SLC7A6 or SLC7A5

531. HMR_5600
   glycine [extracellular] + homoserine [cytosol] + Na+ [extracellular] => glycine [cytosol] + homoserine [extracellular] + Na+ [cytosol]
   Genes: SLC7A6 or SLC7A5

532. HMR_5677
   glycine [cytosol] + Na+ [extracellular] + phenylalanine [extracellular] => glycine [extracellular] + Na+ [cytosol] + phenylalanine [cytosol]
   Genes: SLC7A6

533. HMR_5601
   glycine [extracellular] + isoleucine [cytosol] + Na+ [extracellular] => glycine [cytosol] + isoleucine [extracellular] + Na+ [cytosol]
   Genes: SLC7A6 or SLC7A5

534. HMR_5692
   glycine [cytosol] + Na+ [extracellular] + tyrosine [extracellular] => glycine [extracellular] + Na+ [cytosol] + tyrosine [cytosol]
   Genes: SLC7A6

535. HMR_5827
   glycine [extracellular] + lysine [cytosol] + Na+ [extracellular] => glycine [cytosol] + lysine [extracellular] + Na+ [cytosol]
   Genes: SLC7A6

536. HMR_5722
   glycine [cytosol] + leucine [extracellular] + Na+ [extracellular] => glycine [extracellular] + leucine [cytosol] + Na+ [cytosol]
   Genes: SLC7A6

537. HMR_5829
   glycine [extracellular] + Na+ [extracellular] + ornithine [cytosol] => glycine [cytosol] + Na+ [cytosol] + ornithine [extracellular]
   Genes: SLC7A6

538. HMR_5737
   glycine [cytosol] + Na+ [extracellular] + proline [extracellular] => glycine [extracellular] + Na+ [cytosol] + proline [cytosol]
   Genes: SLC7A6

539. HMR_5831
   citrulline [cytosol] + glycine [extracellular] + Na+ [extracellular] => citrulline [extracellular] + glycine [cytosol] + Na+ [cytosol]
   Genes: SLC7A6

540. HMR_5767
   glycine [cytosol] + Na+ [extracellular] + valine [extracellular] => glycine [extracellular] + Na+ [cytosol] + valine [cytosol]
   Genes: SLC7A6

541. HMR_6371
   glycine [extracellular] + H+ [extracellular] => glycine [cytosol] + H+ [cytosol]
   Genes: SLC36A1 or SLC36A4

542. HMR_5782
   glycine [cytosol] + Na+ [extracellular] + threonine [extracellular] => glycine [extracellular] + Na+ [cytosol] + threonine [cytosol]
   Genes: SLC7A6

543. HMR_9616
   chloride [extracellular] + glycine [extracellular] + Na+ [extracellular] => chloride [cytosol] + glycine [cytosol] + Na+ [cytosol]
   Genes: SLC6A9

544. HMR_5812
   glycine [cytosol] + isoleucine [extracellular] + Na+ [extracellular] => glycine [extracellular] + isoleucine [cytosol] + Na+ [cytosol]
   Genes: SLC7A6

545. (reversible)
   glycine [extracellular] + serine [cytosol] => glycine [cytosol] + serine [extracellular]
   Genes: SLC7A5 or SLC3A2

546. HMR_5124
   glycine [cytosol] => glycine [mitochondria]

547. (reversible)
   glycine [mitochondria] => glycine [cytosol]

548. (reversible)
   glutamine [extracellular] + glycine [cytosol] => glutamine [cytosol] + glycine [extracellular]
   Genes: SLC7A5

549. HMR_5724
   glutamine [cytosol] + leucine [extracellular] + Na+ [extracellular] => glutamine [extracellular] + leucine [cytosol] + Na+ [cytosol]
   Genes: SLC7A6

550. HMR_6380
   glutamine [extracellular] + H+ [cytosol] + Na+ [extracellular] => glutamine [cytosol] + H+ [extracellular] + Na+ [cytosol]
   Genes: SLC38A1 or SLC38A2 or SLC6A14

551. HMR_5739
   glutamine [cytosol] + Na+ [extracellular] + proline [extracellular] => glutamine [extracellular] + Na+ [cytosol] + proline [cytosol]
   Genes: SLC7A6

552. Transport of Glutamine by Y+Lat1 Or Y+Lat2 with Symporter of H
   arginine [cytosol] + glutamine [extracellular] + H+ [extracellular] => arginine [extracellular] + glutamine [cytosol] + H+ [cytosol]
   Genes: SLC7A6 and SLC3A2

553. HMR_5769
   glutamine [cytosol] + Na+ [extracellular] + valine [extracellular] => glutamine [extracellular] + Na+ [cytosol] + valine [cytosol]
   Genes: SLC7A6

554. (reversible)
   glutamine [extracellular] => glutamine [cytosol]
   Genes: SLC7A2 or SLC7A5 or SLC36A1 or SLC7A1 or SLC43A1 or SLC43A2

555. HMR_5784
   glutamine [cytosol] + Na+ [extracellular] + threonine [extracellular] => glutamine [extracellular] + Na+ [cytosol] + threonine [cytosol]
   Genes: SLC7A6 or SLC1A5

556. (reversible)
   glutamine [extracellular] + serine [cytosol] => glutamine [cytosol] + serine [extracellular]
   Genes: SLC7A5 or SLC3A2

557. HMR_5799
   glutamine [cytosol] + homoserine [extracellular] + Na+ [extracellular] => glutamine [extracellular] + homoserine [cytosol] + Na+ [cytosol]
   Genes: SLC7A6

558. (reversible)
   glutamine [extracellular] + methionine [cytosol] => glutamine [cytosol] + methionine [extracellular]
   Genes: SLC7A5

559. HMR_5814
   glutamine [cytosol] + isoleucine [extracellular] + Na+ [extracellular] => glutamine [extracellular] + isoleucine [cytosol] + Na+ [cytosol]
   Genes: SLC7A6

560. (reversible)
   glutamine [extracellular] + tryptophan [cytosol] => glutamine [cytosol] + tryptophan [extracellular]
   Genes: SLC7A5

561. HMR_5512
   methionine [cytosol] + tryptophan [extracellular] => methionine [extracellular] + tryptophan [cytosol]
   Genes: SLC7A5

562. HMR_5521
   homoserine [cytosol] + methionine [extracellular] => homoserine [extracellular] + methionine [cytosol]
   Genes: SLC7A5

563. HMR_5800
   homoserine [extracellular] + Na+ [extracellular] + serine [cytosol] => homoserine [cytosol] + Na+ [cytosol] + serine [extracellular]
   Genes: SLC7A6

564. HMR_5441
   homoserine [cytosol] => homoserine [extracellular]
   Genes: SLC43A1

565. HMR_5801
   homoserine [extracellular] + methionine [cytosol] + Na+ [extracellular] => homoserine [cytosol] + methionine [extracellular] + Na+ [cytosol]
   Genes: SLC7A6

566. HMR_5510
   homoserine [cytosol] + serine [extracellular] => homoserine [extracellular] + serine [cytosol]
   Genes: SLC7A5

567. HMR_5802
   homoserine [extracellular] + Na+ [extracellular] + tryptophan [cytosol] => homoserine [cytosol] + Na+ [cytosol] + tryptophan [extracellular]
   Genes: SLC7A6

568. HMR_5531
   homoserine [cytosol] + tryptophan [extracellular] => homoserine [extracellular] + tryptophan [cytosol]
   Genes: SLC7A5 or ABCA1

569. HMR_5803
   homoserine [extracellular] + Na+ [extracellular] + phenylalanine [cytosol] => homoserine [cytosol] + Na+ [cytosol] + phenylalanine [extracellular]
   Genes: SLC7A6

570. HMR_5540
   homoserine [cytosol] + phenylalanine [extracellular] => homoserine [extracellular] + phenylalanine [cytosol]
   Genes: SLC7A5 or ABCA1

571. HMR_5804
   homoserine [extracellular] + Na+ [extracellular] + tyrosine [cytosol] => homoserine [cytosol] + Na+ [cytosol] + tyrosine [extracellular]
   Genes: SLC7A6

572. HMR_5548
   homoserine [cytosol] + tyrosine [extracellular] => homoserine [extracellular] + tyrosine [cytosol]
   Genes: SLC7A5

573. HMR_5806
   homoserine [extracellular] + leucine [cytosol] + Na+ [extracellular] => homoserine [cytosol] + leucine [extracellular] + Na+ [cytosol]
   Genes: SLC7A6

574. HMR_5566
   homoserine [cytosol] + proline [extracellular] => homoserine [extracellular] + proline [cytosol]
   Genes: SLC7A5

575. HMR_5807
   homoserine [extracellular] + Na+ [extracellular] + proline [cytosol] => homoserine [cytosol] + Na+ [cytosol] + proline [extracellular]
   Genes: SLC7A6

576. HMR_5573
   homoserine [cytosol] + valine [extracellular] => homoserine [extracellular] + valine [cytosol]
   Genes: SLC7A5

577. HMR_5809
   homoserine [extracellular] + Na+ [extracellular] + valine [cytosol] => homoserine [cytosol] + Na+ [cytosol] + valine [extracellular]
   Genes: SLC7A6

578. HMR_5575
   homoserine [cytosol] + threonine [extracellular] => homoserine [extracellular] + threonine [cytosol]
   Genes: SLC7A5

579. HMR_5810
   homoserine [extracellular] + Na+ [extracellular] + threonine [cytosol] => homoserine [cytosol] + Na+ [cytosol] + threonine [extracellular]
   Genes: SLC7A6

580. HMR_5577
   homoserine [cytosol] + isoleucine [extracellular] => homoserine [extracellular] + isoleucine [cytosol]
   Genes: SLC7A5

581. HMR_5811
   homoserine [extracellular] + isoleucine [cytosol] + Na+ [extracellular] => homoserine [cytosol] + isoleucine [extracellular] + Na+ [cytosol]
   Genes: SLC7A6

582. HMR_5645
   homoserine [cytosol] + Na+ [extracellular] + serine [extracellular] => homoserine [extracellular] + Na+ [cytosol] + serine [cytosol]
   Genes: SLC7A6 or SLC7A5

583. HMR_5897
   homoserine [extracellular] + lysine [cytosol] + Na+ [extracellular] => homoserine [cytosol] + lysine [extracellular] + Na+ [cytosol]
   Genes: SLC7A6

584. HMR_5660
   homoserine [cytosol] + methionine [extracellular] + Na+ [extracellular] => homoserine [extracellular] + methionine [cytosol] + Na+ [cytosol]
   Genes: SLC7A6 or SLC7A5

585. HMR_5898
   arginine [cytosol] + homoserine [extracellular] + Na+ [extracellular] => arginine [extracellular] + homoserine [cytosol] + Na+ [cytosol]
   Genes: SLC7A6

586. HMR_5675
   homoserine [cytosol] + Na+ [extracellular] + tryptophan [extracellular] => homoserine [extracellular] + Na+ [cytosol] + tryptophan [cytosol]
   Genes: SLC7A6 or SLC7A5

587. HMR_5899
   homoserine [extracellular] + Na+ [extracellular] + ornithine [cytosol] => homoserine [cytosol] + Na+ [cytosol] + ornithine [extracellular]
   Genes: SLC7A6

588. HMR_5690
   homoserine [cytosol] + Na+ [extracellular] + phenylalanine [extracellular] => homoserine [extracellular] + Na+ [cytosol] + phenylalanine [cytosol]
   Genes: SLC7A6

589. HMR_5900
   histidine [cytosol] + homoserine [extracellular] + Na+ [extracellular] => histidine [extracellular] + homoserine [cytosol] + Na+ [cytosol]
   Genes: SLC7A6

590. Transport of L-Histidine by Y+Lat1 Or Y+Lat2 Transporters
   arginine [cytosol] + histidine [extracellular] + Na+ [extracellular] => arginine [extracellular] + histidine [cytosol] + Na+ [cytosol]
   Genes: SLC7A6 and SLC3A2

591. HMR_5845
   histidine [cytosol] + Na+ [extracellular] + serine [extracellular] => histidine [extracellular] + Na+ [cytosol] + serine [cytosol]
   Genes: SLC7A6

592. Transport of Histidine by Y+Lat1 Or Y+Lat2 with Symporter of H
   arginine [cytosol] + H+ [extracellular] + histidine [extracellular] => arginine [extracellular] + H+ [cytosol] + histidine [cytosol]
   Genes: SLC7A6 and SLC3A2

593. HMR_5850
   histidine [cytosol] + methionine [extracellular] + Na+ [extracellular] => histidine [extracellular] + methionine [cytosol] + Na+ [cytosol]
   Genes: SLC7A6

594. (reversible)
   histidine [extracellular] => histidine [cytosol]
   Genes: SLC7A2 or SLC7A5 or SLC36A1 or SLC7A1 or SLC43A1 or SLC43A2

595. HMR_5855
   histidine [cytosol] + Na+ [extracellular] + tryptophan [extracellular] => histidine [extracellular] + Na+ [cytosol] + tryptophan [cytosol]
   Genes: SLC7A6

596. (reversible)
   histidine [extracellular] + lysine [cytosol] => histidine [cytosol] + lysine [extracellular]
   Genes: SLC7A6 or SLC7A5

597. HMR_5860
   histidine [cytosol] + Na+ [extracellular] + phenylalanine [extracellular] => histidine [extracellular] + Na+ [cytosol] + phenylalanine [cytosol]
   Genes: SLC7A6

598. (reversible)
   histidine [extracellular] + ornithine [cytosol] => histidine [cytosol] + ornithine [extracellular]
   Genes: SLC7A6 or SLC7A5

599. HMR_5865
   histidine [cytosol] + Na+ [extracellular] + tyrosine [extracellular] => histidine [extracellular] + Na+ [cytosol] + tyrosine [cytosol]
   Genes: SLC7A6

600. HMR_5074
   tyrosine [cytosol] => tyrosine [extracellular]
   Genes: SLC7A2 or SLC7A5 or SLC36A1 or SLC7A1 or SLC43A1 or SLC43A2

601. HMR_5514
   methionine [cytosol] + tyrosine [extracellular] => methionine [extracellular] + tyrosine [cytosol]
   Genes: SLC7A5

602. HMR_5522
   isoleucine [cytosol] + methionine [extracellular] => isoleucine [extracellular] + methionine [cytosol]
   Genes: SLC7A5

603. HMR_5815
   isoleucine [extracellular] + Na+ [extracellular] + serine [cytosol] => isoleucine [cytosol] + Na+ [cytosol] + serine [extracellular]
   Genes: SLC7A6

604. HMR_5092
   isoleucine [cytosol] => isoleucine [extracellular]
   Genes: SLC7A2 or SLC7A5 or SLC36A1 or SLC7A1 or SLC43A1 or SLC43A2

605. HMR_5816
   isoleucine [extracellular] + methionine [cytosol] + Na+ [extracellular] => isoleucine [cytosol] + methionine [extracellular] + Na+ [cytosol]
   Genes: SLC7A6

606. HMR_5511
   isoleucine [cytosol] + serine [extracellular] => isoleucine [extracellular] + serine [cytosol]
   Genes: SLC7A5

607. HMR_5817
   isoleucine [extracellular] + Na+ [extracellular] + tryptophan [cytosol] => isoleucine [cytosol] + Na+ [cytosol] + tryptophan [extracellular]
   Genes: SLC7A6

608. HMR_5532
   isoleucine [cytosol] + tryptophan [extracellular] => isoleucine [extracellular] + tryptophan [cytosol]
   Genes: SLC7A5 or ABCA1

609. HMR_5818
   isoleucine [extracellular] + Na+ [extracellular] + phenylalanine [cytosol] => isoleucine [cytosol] + Na+ [cytosol] + phenylalanine [extracellular]
   Genes: SLC7A6

610. HMR_5541
   isoleucine [cytosol] + phenylalanine [extracellular] => isoleucine [extracellular] + phenylalanine [cytosol]
   Genes: SLC7A5 or ABCA1

611. HMR_5819
   isoleucine [extracellular] + Na+ [extracellular] + tyrosine [cytosol] => isoleucine [cytosol] + Na+ [cytosol] + tyrosine [extracellular]
   Genes: SLC7A6

612. HMR_5549
   isoleucine [cytosol] + tyrosine [extracellular] => isoleucine [extracellular] + tyrosine [cytosol]
   Genes: SLC7A5

613. HMR_5821
   isoleucine [extracellular] + leucine [cytosol] + Na+ [extracellular] => isoleucine [cytosol] + leucine [extracellular] + Na+ [cytosol]
   Genes: SLC7A6

614. HMR_5562
   isoleucine [cytosol] + leucine [extracellular] => isoleucine [extracellular] + leucine [cytosol]
   Genes: SLC7A5

615. HMR_5822
   isoleucine [extracellular] + Na+ [extracellular] + proline [cytosol] => isoleucine [cytosol] + Na+ [cytosol] + proline [extracellular]
   Genes: SLC7A6

616. HMR_5567
   isoleucine [cytosol] + proline [extracellular] => isoleucine [extracellular] + proline [cytosol]
   Genes: SLC7A5

617. HMR_5824
   isoleucine [extracellular] + Na+ [extracellular] + valine [cytosol] => isoleucine [cytosol] + Na+ [cytosol] + valine [extracellular]
   Genes: SLC7A6

618. HMR_5574
   isoleucine [cytosol] + valine [extracellular] => isoleucine [extracellular] + valine [cytosol]
   Genes: SLC7A5

619. HMR_5825
   isoleucine [extracellular] + Na+ [extracellular] + threonine [cytosol] => isoleucine [cytosol] + Na+ [cytosol] + threonine [extracellular]
   Genes: SLC7A6

620. HMR_5576
   isoleucine [cytosol] + threonine [extracellular] => isoleucine [extracellular] + threonine [cytosol]
   Genes: SLC7A5

621. HMR_5826
   homoserine [cytosol] + isoleucine [extracellular] + Na+ [extracellular] => homoserine [extracellular] + isoleucine [cytosol] + Na+ [cytosol]
   Genes: SLC7A6

622. HMR_5901
   citrulline [cytosol] + homoserine [extracellular] + Na+ [extracellular] => citrulline [extracellular] + homoserine [cytosol] + Na+ [cytosol]
   Genes: SLC7A6

623. HMR_5705
   homoserine [cytosol] + Na+ [extracellular] + tyrosine [extracellular] => homoserine [extracellular] + Na+ [cytosol] + tyrosine [cytosol]
   Genes: SLC7A6

624. HMR_6379
   homoserine [extracellular] + Na+ [extracellular] => homoserine [cytosol] + Na+ [cytosol]
   Genes: SLC7A2 or SLC7A1

625. HMR_5735
   homoserine [cytosol] + leucine [extracellular] + Na+ [extracellular] => homoserine [extracellular] + leucine [cytosol] + Na+ [cytosol]
   Genes: SLC7A6

626. HMR_6383
   H+ [cytosol] + homoserine [extracellular] + Na+ [extracellular] => H+ [extracellular] + homoserine [cytosol] + Na+ [cytosol]
   Genes: SLC7A2 or SLC7A1

627. HMR_5750
   homoserine [cytosol] + Na+ [extracellular] + proline [extracellular] => homoserine [extracellular] + Na+ [cytosol] + proline [cytosol]
   Genes: SLC7A6

628. (reversible)
   homoserine [extracellular] => homoserine [cytosol]
   Genes: SLC43A1

629. HMR_5780
   homoserine [cytosol] + Na+ [extracellular] + valine [extracellular] => homoserine [extracellular] + Na+ [cytosol] + valine [cytosol]
   Genes: SLC7A6

630. (reversible)
   homoserine [extracellular] + serine [cytosol] => homoserine [cytosol] + serine [extracellular]
   Genes: SLC7A5

631. HMR_5795
   homoserine [cytosol] + Na+ [extracellular] + threonine [extracellular] => homoserine [extracellular] + Na+ [cytosol] + threonine [cytosol]
   Genes: SLC7A6

632. (reversible)
   homoserine [extracellular] + methionine [cytosol] => homoserine [cytosol] + methionine [extracellular]
   Genes: SLC7A5

633. (reversible)
   glycine [extracellular] + homoserine [cytosol] => glycine [cytosol] + homoserine [extracellular]
   Genes: SLC7A5

634. Transport of Glycine   via Proton Symport, Reversible, Lysosomal (reversible), EC 2.7.1.31
   glycine [cytosol] + H+ [cytosol] => glycine [lysosome] + H+ [lysosome]
   Genes: SLC36A1

635. HMR_5053
   glycine [lysosome] => glycine [cytosol]
   Genes: SLC36A1

636. Hydrolysis of Glycylycine for Uptake (reversible) (No1)
   2 glycine [cytosol] + 4.4803e-06 prot_Q96KP4 [extracellular] => H2O [cytosol] + Glycyl-Glycine [cytosol]
   Genes: CNDP2

637. Hydrolysis of Glycylycine for Uptake (No1)
   H2O [cytosol] + Glycyl-Glycine [cytosol] + 4.4803e-06 prot_Q96KP4 [extracellular] => 2 glycine [cytosol]
   Genes: CNDP2

638. Hydrolysis of Glycylsarcosine for Uptake (reversible) (No1)
   glycine [cytosol] + sarcosine [cytosol] + 6.6677e-06 prot_O14773 [extracellular] => H2O [cytosol] + Glycylsarcosine [cytosol]
   Genes: TPP1

639. Hydrolysis of Glycylsarcosine for Uptake (No1)
   H2O [cytosol] + Glycylsarcosine [cytosol] + 6.6677e-06 prot_O14773 [extracellular] => glycine [cytosol] + sarcosine [cytosol]
   Genes: TPP1

640. Hydrolysis of Glycylproline (reversible) (No1)
   glycine [cytosol] + proline [cytosol] + 4.067e-07 prot_P12955 [extracellular] => H2O [cytosol] + L-Prolinylglycine [cytosol]
   Genes: PEPD

641. Hydrolysis of Glycylproline (No1)
   H2O [cytosol] + L-Prolinylglycine [cytosol] + 4.067e-07 prot_P12955 [extracellular] => glycine [cytosol] + proline [cytosol]
   Genes: PEPD

642. Hydrolysis of Glycylleucine (reversible) (No1)
   glycine [cytosol] + leucine [cytosol] + 4.4803e-06 prot_Q96KP4 [extracellular] => H2O [cytosol] + Glycylleucine [cytosol]
   Genes: CNDP2

643. Hydrolysis of Glycylleucine (No1)
   H2O [cytosol] + Glycylleucine [cytosol] + 4.4803e-06 prot_Q96KP4 [extracellular] => glycine [cytosol] + leucine [cytosol]
   Genes: CNDP2

644. Hydrolysis of Prolylglycine (reversible) (No1)
   glycine [cytosol] + proline [cytosol] + 4.067e-07 prot_P12955 [extracellular] => H2O [cytosol] + Glycylproline [cytosol]
   Genes: PEPD

645. Hydrolysis of Prolylglycine (No1)
   H2O [cytosol] + Glycylproline [cytosol] + 4.067e-07 prot_P12955 [extracellular] => glycine [cytosol] + proline [cytosol]
   Genes: PEPD

646. HMR_5087
   proline [cytosol] => proline [extracellular]
   Genes: SLC7A2 or SLC7A5 or SLC36A1 or SLC7A1 or SLC43A1 or SLC43A2

647. HMR_5322
   Na+ [extracellular] + proline [extracellular] => Na+ [cytosol] + proline [cytosol]
   Genes: SLC38A1 or SLC38A2

648. HMR_5506
   proline [cytosol] + serine [extracellular] => proline [extracellular] + serine [cytosol]
   Genes: SLC7A5

649. HMR_5517
   methionine [cytosol] + proline [extracellular] => methionine [extracellular] + proline [cytosol]
   Genes: SLC7A5

650. HMR_5650
   methionine [extracellular] + Na+ [extracellular] + serine [cytosol] => methionine [cytosol] + Na+ [cytosol] + serine [extracellular]
   Genes: SLC7A6 or SLC7A5

651. HMR_5500
   methionine [cytosol] + serine [extracellular] => methionine [extracellular] + serine [cytosol]
   Genes: SLC7A5

652. HMR_5651
   methionine [extracellular] + Na+ [extracellular] + tryptophan [cytosol] => methionine [cytosol] + Na+ [cytosol] + tryptophan [extracellular]
   Genes: SLC7A6 or SLC7A5

653. HMR_5513
   methionine [cytosol] + phenylalanine [extracellular] => methionine [extracellular] + phenylalanine [cytosol]
   Genes: SLC7A5

654. HMR_5652
   methionine [extracellular] + Na+ [extracellular] + phenylalanine [cytosol] => methionine [cytosol] + Na+ [cytosol] + phenylalanine [extracellular]
   Genes: SLC7A6 or SLC7A5

655. HMR_5519
   methionine [cytosol] + valine [extracellular] => methionine [extracellular] + valine [cytosol]
   Genes: SLC7A5

656. HMR_5653
   methionine [extracellular] + Na+ [extracellular] + tyrosine [cytosol] => methionine [cytosol] + Na+ [cytosol] + tyrosine [extracellular]
   Genes: SLC7A6 or SLC7A5

657. HMR_5520
   methionine [cytosol] + threonine [extracellular] => methionine [extracellular] + threonine [cytosol]
   Genes: SLC7A5

658. HMR_5655
   leucine [cytosol] + methionine [extracellular] + Na+ [extracellular] => leucine [extracellular] + methionine [cytosol] + Na+ [cytosol]
   Genes: SLC7A6 or SLC7A5

659. HMR_5725
   leucine [extracellular] + Na+ [extracellular] + serine [cytosol] => leucine [cytosol] + Na+ [cytosol] + serine [extracellular]
   Genes: SLC7A6

660. HMR_5505
   leucine [cytosol] + serine [extracellular] => leucine [extracellular] + serine [cytosol]
   Genes: SLC7A5

661. HMR_5726
   leucine [extracellular] + methionine [cytosol] + Na+ [extracellular] => leucine [cytosol] + methionine [extracellular] + Na+ [cytosol]
   Genes: SLC7A6

662. HMR_5526
   leucine [cytosol] + tryptophan [extracellular] => leucine [extracellular] + tryptophan [cytosol]
   Genes: SLC7A5

663. HMR_5727
   leucine [extracellular] + Na+ [extracellular] + tryptophan [cytosol] => leucine [cytosol] + Na+ [cytosol] + tryptophan [extracellular]
   Genes: SLC7A6

664. HMR_5535
   leucine [cytosol] + phenylalanine [extracellular] => leucine [extracellular] + phenylalanine [cytosol]
   Genes: SLC7A5 or ABCA1

665. HMR_5728
   leucine [extracellular] + Na+ [extracellular] + phenylalanine [cytosol] => leucine [cytosol] + Na+ [cytosol] + phenylalanine [extracellular]
   Genes: SLC7A6

666. HMR_5543
   leucine [cytosol] + tyrosine [extracellular] => leucine [extracellular] + tyrosine [cytosol]
   Genes: SLC7A5

667. HMR_5729
   leucine [extracellular] + Na+ [extracellular] + tyrosine [cytosol] => leucine [cytosol] + Na+ [cytosol] + tyrosine [extracellular]
   Genes: SLC7A6

668. HMR_5557
   leucine [cytosol] + proline [extracellular] => leucine [extracellular] + proline [cytosol]
   Genes: SLC7A5

669. HMR_5731
   leucine [extracellular] + Na+ [extracellular] + proline [cytosol] => leucine [cytosol] + Na+ [cytosol] + proline [extracellular]
   Genes: SLC7A6

670. HMR_5559
   leucine [cytosol] + valine [extracellular] => leucine [extracellular] + valine [cytosol]
   Genes: SLC7A5

671. HMR_5733
   leucine [extracellular] + Na+ [extracellular] + valine [cytosol] => leucine [cytosol] + Na+ [cytosol] + valine [extracellular]
   Genes: SLC7A6

672. HMR_5560
   leucine [cytosol] + threonine [extracellular] => leucine [extracellular] + threonine [cytosol]
   Genes: SLC7A5

673. HMR_5734
   leucine [extracellular] + Na+ [extracellular] + threonine [cytosol] => leucine [cytosol] + Na+ [cytosol] + threonine [extracellular]
   Genes: SLC7A6

674. HMR_5640
   leucine [cytosol] + Na+ [extracellular] + serine [extracellular] => leucine [extracellular] + Na+ [cytosol] + serine [cytosol]
   Genes: SLC7A6 or SLC7A5

675. HMR_5736
   isoleucine [cytosol] + leucine [extracellular] + Na+ [extracellular] => isoleucine [extracellular] + leucine [cytosol] + Na+ [cytosol]
   Genes: SLC7A6

676. HMR_5902
   isoleucine [extracellular] + lysine [cytosol] + Na+ [extracellular] => isoleucine [cytosol] + lysine [extracellular] + Na+ [cytosol]
   Genes: SLC7A6

677. HMR_5646
   isoleucine [cytosol] + Na+ [extracellular] + serine [extracellular] => isoleucine [extracellular] + Na+ [cytosol] + serine [cytosol]
   Genes: SLC7A6 or SLC7A5

678. HMR_5903
   arginine [cytosol] + isoleucine [extracellular] + Na+ [extracellular] => arginine [extracellular] + isoleucine [cytosol] + Na+ [cytosol]
   Genes: SLC7A6

679. HMR_5661
   isoleucine [cytosol] + methionine [extracellular] + Na+ [extracellular] => isoleucine [extracellular] + methionine [cytosol] + Na+ [cytosol]
   Genes: SLC7A6 or SLC7A5

680. HMR_5904
   isoleucine [extracellular] + Na+ [extracellular] + ornithine [cytosol] => isoleucine [cytosol] + Na+ [cytosol] + ornithine [extracellular]
   Genes: SLC7A6

681. HMR_5676
   isoleucine [cytosol] + Na+ [extracellular] + tryptophan [extracellular] => isoleucine [extracellular] + Na+ [cytosol] + tryptophan [cytosol]
   Genes: SLC7A6 or SLC7A5

682. HMR_5905
   histidine [cytosol] + isoleucine [extracellular] + Na+ [extracellular] => histidine [extracellular] + isoleucine [cytosol] + Na+ [cytosol]
   Genes: SLC7A6

683. HMR_5691
   isoleucine [cytosol] + Na+ [extracellular] + phenylalanine [extracellular] => isoleucine [extracellular] + Na+ [cytosol] + phenylalanine [cytosol]
   Genes: SLC7A6

684. HMR_5906
   citrulline [cytosol] + isoleucine [extracellular] + Na+ [extracellular] => citrulline [extracellular] + isoleucine [cytosol] + Na+ [cytosol]
   Genes: SLC7A6

685. HMR_5706
   isoleucine [cytosol] + Na+ [extracellular] + tyrosine [extracellular] => isoleucine [extracellular] + Na+ [cytosol] + tyrosine [cytosol]
   Genes: SLC7A6

686. HMR_9594
   chloride [extracellular] + isoleucine [extracellular] + 2 Na+ [extracellular] => chloride [cytosol] + isoleucine [cytosol] + 2 Na+ [cytosol]
   Genes: SLC6A9 or SLC6A14

687. HMR_5751
   isoleucine [cytosol] + Na+ [extracellular] + proline [extracellular] => isoleucine [extracellular] + Na+ [cytosol] + proline [cytosol]
   Genes: SLC7A6

688. (reversible)
   isoleucine [extracellular] => isoleucine [cytosol]
   Genes: SLC7A2 or SLC7A5 or SLC36A1 or SLC7A1 or SLC43A1 or SLC43A2

689. HMR_5781
   isoleucine [cytosol] + Na+ [extracellular] + valine [extracellular] => isoleucine [extracellular] + Na+ [cytosol] + valine [cytosol]
   Genes: SLC7A6

690. (reversible)
   isoleucine [extracellular] + serine [cytosol] => isoleucine [cytosol] + serine [extracellular]
   Genes: SLC7A5

691. HMR_5796
   isoleucine [cytosol] + Na+ [extracellular] + threonine [extracellular] => isoleucine [extracellular] + Na+ [cytosol] + threonine [cytosol]
   Genes: SLC7A6

692. (reversible)
   isoleucine [extracellular] + methionine [cytosol] => isoleucine [cytosol] + methionine [extracellular]
   Genes: SLC7A5

693. (reversible)
   glycine [extracellular] + isoleucine [cytosol] => glycine [cytosol] + isoleucine [extracellular]
   Genes: SLC7A5

694. (reversible)
   isoleucine [extracellular] + tryptophan [cytosol] => isoleucine [cytosol] + tryptophan [extracellular]
   Genes: SLC7A5 or ABCA1

695. (reversible)
   alanine [extracellular] + isoleucine [cytosol] => alanine [cytosol] + isoleucine [extracellular]
   Genes: SLC7A5

696. (reversible)
   isoleucine [extracellular] + phenylalanine [cytosol] => isoleucine [cytosol] + phenylalanine [extracellular]
   Genes: SLC7A5 or ABCA1

697. (reversible)
   glutamine [extracellular] + isoleucine [cytosol] => glutamine [cytosol] + isoleucine [extracellular]
   Genes: SLC7A5

698. (reversible)
   isoleucine [extracellular] + tyrosine [cytosol] => isoleucine [cytosol] + tyrosine [extracellular]
   Genes: SLC7A5

699. (reversible)
   cysteine [extracellular] + isoleucine [cytosol] => cysteine [cytosol] + isoleucine [extracellular]
   Genes: SLC7A5

700. (reversible)
   isoleucine [extracellular] + leucine [cytosol] => isoleucine [cytosol] + leucine [extracellular]
   Genes: SLC7A5

Subsystem: Transport reactions